One subsystem of KB18 (AGStecher/OMM12-Resource), a genome-scale metabolic model of Acutalibacter muris: 11 reactions and 2 genes.

- Phosphate + Adenosine ⇌ Ribose 1-phosphate + Adenine in the cytosol. Adenosine:phosphate alpha-D-ribosyltransferase (EC 2.4.2.1), encoded by QQR30628_1.
- Phosphate + Deoxyadenosine ⇌ Adenine + deoxyribose-1-phosphate in the cytosol. Deoxyadenosine:orthophosphate ribosyltransferase (EC 2.4.2.1), encoded by QQR30628_1.
- Phosphate + Deoxyguanosine ⇌ deoxyribose-1-phosphate + Guanine in the cytosol. Deoxyguanosine:orthophosphate ribosyltransferase (EC 2.4.2.2, 2.4.2.4), encoded by QQR28816_1 or QQR30628_1.
- Phosphate + Guanosine ⇌ Ribose 1-phosphate + Guanine in the cytosol. guanosine:phosphate alpha-D-ribosyltransferase (EC 2.4.2.1), encoded by QQR30628_1.
- Phosphate + Inosine ⇌ Ribose 1-phosphate + HYXN in the cytosol. inosine:phosphate alpha-D-ribosyltransferase (EC 2.4.2.1), encoded by QQR30628_1.
- Phosphate + Deoxyinosine ⇌ deoxyribose-1-phosphate + HYXN in the cytosol. Deoxyinosine:orthophosphate ribosyltransferase (EC 2.4.2.2, 2.4.2.4), encoded by QQR28816_1 or QQR30628_1.
- Phosphate + Deoxyuridine ⇌ Uracil + deoxyribose-1-phosphate in the cytosol. deoxyuridine:orthophosphate 2-deoxy-D-ribosyltransferase (EC 2.4.2.2, 2.4.2.4), encoded by QQR28816_1 or QQR30628_1.
- Phosphate + Nebularine ⇌ Ribose 1-phosphate + Purine in the cytosol. purine-nucleoside:phosphate ribosyltransferase (EC 2.4.2.1), encoded by QQR30628_1.
- Phosphate + N-Ribosylnicotinamide → H+ + Ribose 1-phosphate + Nicotinamide in the cytosol. N-Ribosylnicotinamide:orthophosphate ribosyltransferase (EC 2.4.2.1), encoded by QQR30628_1.
- Phosphate + Nicotinate D-ribonucleoside → H+ + Ribose 1-phosphate + Niacin in the cytosol. Nicotinate D-ribonucleoside:orthophosphate ribosyltransferase (EC 2.4.2.1), encoded by QQR30628_1.
- Phosphate + Xanthosine → Ribose 1-phosphate + XAN in the cytosol. Xanthosine:orthophosphate ribosyltransferase (EC 2.4.2.1), encoded by QQR30628_1.

Subsystem: xanthine and xanthosine salvage